A KEGG organism pathway
Organism: Klebsiella pneumoniae subsp. rhinoscleromatis SB3432 (Prokaryotes > Bacteria > Enterobacteria > Klebsiella)
Projected from a reference pathway through KEGG orthologs, so not all of it need apply to this organism.

## Reaction sequence 1
(1) Sulfate => Adenylyl sulfate. ATP + Sulfate <=> Diphosphate + Adenylyl sulfate (R00529, EC 2.7.7.4). Catalysed by sulfate adenylyltransferase subunit 1: cysN (KPR_4110); sulfate adenylyltransferase subunit 2: cysD (KPR_4111).
(2) Adenylyl sulfate => 3'-Phosphoadenylyl sulfate. ATP + Adenylyl sulfate <=> ADP + 3'-Phosphoadenylyl sulfate (R00509, EC 2.7.1.25). Catalysed by adenylylsulfate kinase: cysC (KPR_4109).
(3) 3'-Phosphoadenylyl sulfate => Sulfite. Thioredoxin + 3'-Phosphoadenylyl sulfate <=> Thioredoxin disulfide + Sulfite + Adenosine 3',5'-bisphosphate (R02021, EC 1.8.4.8). Catalysed by phosphoadenosine phosphosulfate reductase: cysH (KPR_4126).
(4) Sulfite => Hydrogen sulfide. Hydrogen sulfide + 3 NADP+ + 3 H2O <=> Sulfite + 3 NADPH + 3 H+ (R00858, EC 1.8.1.2). Catalysed by sulfite reductase (NADPH) flavoprotein alpha-component: cysJ (KPR_4128); sulfite reductase (NADPH) hemoprotein beta-component: cysI (KPR_4127).

## Further reactions
* Hydrogen sulfide => L-Cysteine. O-Acetyl-L-serine + Hydrogen sulfide <=> L-Cysteine + Acetate (R00897, EC 2.5.1.47). Catalysed by cysteine synthase: cysK (KPR_1949), unnamed protein product (KPR_4310).

This pathway is Sulfur cycle - Klebsiella pneumoniae subsp. rhinoscleromatis SB3432.
KEGG pathway kpr01320
Class: Pathway map

## Modules complete in this genome
* Cysteine biosynthesis, serine => cysteine (M00021)
* Assimilatory sulfate reduction, sulfate => H2S (M00176)
